EMBL GEMs Clostridium dakarense FF1: Galactose metabolism
Organism: Clostridium dakarense FF1
5 reactions and 2 genes.
The model file names no subsystems; reactions are grouped by the subsystem or pathway that their identifiers have in BiGG, VMH, KEGG or MetaCyc, so a group may be only a fragment of its pathway.

- H2O + Lactose-6-phosphate => D-Glucose + D-Galactose 6-phosphate in the cytosol. 6-phospho-beta-galactosidase, encoded by WP_042273303.1.
- D-Galactose 6-phosphate <=> D-Tagatose 6-phosphate in the cytosol. Galactose-6-phosphate isomerase, no gene assigned.
- Alpha-D-Galactose 1-phosphate + H+ + UTP <=> Diphosphate + UDPgalactose in the cytosol. Galactose 1 phosphate uridylyltransferase (EC 2.7.7.64), encoded by WP_042273833.1.
- H2O + Tryptophanyl-beta-D-glucuronide => D-Glucuronate + H+ + L-Tryptophan in the cytosol. Beta-glucuronidase (tryptophanyl), no gene assigned.
- L-Tryptophan + UDP-D-glucuronate <=> UDP + Tryptophanyl-beta-D-glucuronide in the cytosol. Glucuronosyltransferase (tryptophanyl), no gene assigned.

Genes: WP_042273303.1, WP_042273833.1